One subsystem of Gut microbiome atlas model msp_1188, a genome-scale metabolic model of Ruminococcaceae bacterium CIM:MAG 577 (metagenomic species pangenome msp_1188): 54 reactions.
The model file names no subsystems; reactions are grouped by the subsystem or pathway that their identifiers have in BiGG, VMH, KEGG or MetaCyc, so a group may be only a fragment of its pathway.

1. ATP phosphohydrolase (protein-secreting), EC 3.6.1.3, 3.6.1.5, 3.6.1.8, 3.6.1.15, 3.6.3.1, 3.6.3.2, 3.6.3.3, 3.6.3.4, 3.6.3.5, 3.6.3.6, 3.6.3.7, 3.6.3.8, 3.6.3.9, 3.6.3.10, 3.6.3.11, 3.6.3.12, 3.6.3.14, 3.6.3.15, 3.6.3.16, 3.6.3.17, 3.6.3.18, 3.6.3.19, 3.6.3.20, 3.6.3.21, 3.6.3.22, 3.6.3.23, 3.6.3.24, 3.6.3.25, 3.6.3.26, 3.6.3.27, 3.6.3.28, 3.6.3.29, 3.6.3.30, 3.6.3.31, 3.6.3.32, 3.6.3.33, 3.6.3.34, 3.6.3.35, 3.6.3.36, 3.6.3.37, 3.6.3.38, 3.6.3.39, 3.6.3.40, 3.6.3.41, 3.6.3.42, 3.6.3.43, 3.6.3.44, 3.6.3.46, 3.6.3.47, 3.6.3.48, 3.6.3.49, 3.6.3.50, 3.6.3.51, 3.6.3.52, 3.6.3.53, 3.6.4.1, 3.6.4.2, 3.6.4.3, 3.6.4.4, 3.6.4.5, 3.6.4.6, 3.6.4.7, 3.6.4.8, 3.6.4.9, 3.6.4.10, 3.6.4.11, 3.6.1.-
   H2O + ATP -> ADP + Phosphate + H+  (cytosol)

2. ATP pyrophosphohydrolase, EC 3.6.1.8
   H2O + ATP -> PPi + AMP  (cytosol)

3. ATP:carbamate phosphotransferase, EC 2.7.2.2
   ATP + CO2 + NH3 <-> ADP + H+ + Carbamoylphosphate  (cytosol)

4. Adenosine 5'-monophosphate phosphohydrolase, EC 3.1.3.5, 3.1.3.5
   H2O + AMP -> Phosphate + H+ + Adenosine  (cytosol)

5. Adenosine:orthophosphate ribosyltransferase, EC 2.4.2.1
   Phosphate + H+ + Adenosine <-> Adenine + Ribose 1-phosphate  (cytosol)

6. AMP:pyrophosphate phosphoribosyltransferase, EC 2.4.2.7, 2.4.2.8
   PRPP + Adenine -> PPi + AMP  (cytosol)

7. Adenine aminohydrolase, EC 3.5.4.2
   H2O + H+ + Adenine -> NH3 + HYXN  (cytosol)

8. IMP:pyrophosphate phosphoribosyltransferase, EC 2.4.2.8
   PRPP + HYXN -> PPi + IMP  (cytosol)

9. Inosine 5'-monophosphate phosphohydrolase, EC 3.1.3.5, 3.1.3.5
   H2O + IMP -> Phosphate + H+ + Inosine  (cytosol)

10. inosine:orthophosphate ribosyltransferase, EC 2.4.2.1, 2.4.2.15
   Phosphate + H+ + Inosine <-> HYXN + Ribose 1-phosphate  (cytosol)

11. Deoxyinosine:orthophosphate ribosyltransferase, EC 2.4.2.1, 2.4.2.4
   Phosphate + H+ + Deoxyinosine <-> HYXN + deoxyribose-1-phosphate  (cytosol)

12. Deoxyguanosine:orthophosphate ribosyltransferase, EC 2.4.2.1, 2.4.2.4
   Phosphate + H+ + Deoxyguanosine <-> Guanine + deoxyribose-1-phosphate  (cytosol)

13. GMP:pyrophosphate phosphoribosyltransferase, EC 2.4.2.7, 2.4.2.8, 2.4.2.22
   PRPP + Guanine -> PPi + GMP  (cytosol)

14. ATP:(d)GMP phosphotransferase, EC 2.7.4.8
   ATP + GMP <-> ADP + GDP  (cytosol)

15. Guanosine 5'-monophosphate phosphohydrolase, EC 3.1.3.5, 3.1.3.5
   H2O + GMP -> Phosphate + H+ + Guanosine  (cytosol)

16. guanosine:orthophosphate ribosyltransferase, EC 2.4.2.1, 2.4.2.15
   Phosphate + H+ + Guanosine <-> Guanine + Ribose 1-phosphate  (cytosol)

17. Xanthosine:orthophosphate ribosyltransferase, EC 2.4.2.1
   Phosphate + H+ + Xanthosine <-> XAN + Ribose 1-phosphate  (cytosol)

18. XMP:pyrophosphate phosphoribosyltransferase, EC 2.4.2.22, 2.4.2.8
   PRPP + XAN -> PPi + XMP  (cytosol)

19. IMP:NAD+ oxidoreductase, EC 1.1.1.205
   H2O + NAD + IMP <-> NADH + H+ + XMP  (cytosol)

20. Xanthosine-5'-phosphate:ammonia ligase (AMP-forming), EC 6.3.4.1, 6.3.5.2
   ATP + NH3 + XMP <-> PPi + AMP + H+ + GMP  (cytosol)

21. Xanthosine-5'-phosphate:L-glutamine amido-ligase (AMP-forming), EC 6.3.5.2
   H2O + ATP + L-Glutamine + XMP -> PPi + AMP + L-Glutamate + H+ + GMP  (cytosol)

22. Xanthosine 5'-phosphate phosphohydrolase, EC 3.1.3.5, 3.1.3.5
   H2O + XMP -> Phosphate + H+ + Xanthosine  (cytosol)

23. Deoxyadenosine:orthophosphate ribosyltransferase, EC 2.4.2.1, 2.4.2.4
   Phosphate + H+ + Deoxyadenosine <-> Adenine + deoxyribose-1-phosphate  (cytosol)

24. IMP:L-aspartate ligase (GDP-forming), EC 6.3.4.4
   GTP + L-Aspartate + IMP <-> Phosphate + GDP + 2 H+ + Adenylosuccinate  (cytosol)

25. N6-(1,2-Dicarboxyethyl)AMP AMP-lyase, EC 4.3.2.2
   Adenylosuccinate <-> AMP + Fumarate  (cytosol)

26. P1,P4-Bis(5'-adenosyl) tetraphosphate nucleotidohydrolase, EC 3.6.1.17
   H2O + AppppA -> ATP + AMP  (cytosol)

27. Guanosine 5'-triphosphate pyrophosphohydrolase, EC 3.6.1.8, 3.6.1.19
   H2O + GTP -> PPi + GMP  (cytosol)

28. ATP:GTP 3'-pyrophosphotransferase, EC 2.7.6.5
   ATP + GTP -> AMP + Guanosine 5'-triphosphate,3'-diphosphate  (cytosol)

29. Guanosine 3'-diphosphate 5'-triphosphate 5'-phosphohydrolase, EC 3.6.1.11, 3.6.1.40
   H2O + Guanosine 5'-triphosphate,3'-diphosphate -> Phosphate + H+ + Guanosine 3',5'-bis(diphosphate)  (cytosol)

30. Guanosine-3',5'-bis(diphosphate) 3'-pyrophosphohydrolase, EC 3.1.7.2
   H2O + Guanosine 3',5'-bis(diphosphate) -> PPi + GDP  (cytosol)

31. GTP:pyruvate O2-phosphotransferase, EC 2.7.1.40
   GDP + Phosphoenolpyruvate -> Pyruvate + GTP  (cytosol)

32. 3'-Phosphoadenylylsulfate nucleotidohydrolase, EC 3.6.1.9, 3.6.2.2
   H2O + 3-phosphoadenylylsulfate -> Adenosine 3-5-bisphosphate + Sulfate + H+  (cytosol)

33. Inosine 5'-triphosphate pyrophosphohydrolase, EC 3.6.1.8, 3.6.1.19
   H2O + ITP -> PPi + IMP  (cytosol)

34. 5-Phosphoribosylamine:pyrophosphate phosphoribosyltransferase, EC 2.4.2.14
   H2O + L-Glutamine + PRPP -> PPi + L-Glutamate + 5-Phosphoribosylamine  (cytosol)

35. 5-Phospho-D-ribosylamine:glycine ligase (ADP-forming), EC 6.3.4.13
   ATP + Glycine + 5-Phosphoribosylamine -> ADP + Phosphate + H+ + GAR  (cytosol)

36. 10-Formyltetrahydrofolate:5'-phosphoribosylglycinamide, EC 2.1.2.2
   10-Formyltetrahydrofolate + GAR -> H+ + Tetrahydrofolate + N-Formyl-GAR  (cytosol)

37. 5'-Phosphoribosylformylglycinamide:L-glutamine amido-ligase, EC 6.3.5.3
   H2O + ATP + L-Glutamine + N-Formyl-GAR -> ADP + Phosphate + L-Glutamate + H+ + 5'-Phosphoribosylformylglycinamidine  (cytosol)

38. 2-(Formamido)-N1-(5-phosphoribosyl)acetamidine cyclo-ligase, EC 6.3.3.1
   ATP + 5'-Phosphoribosylformylglycinamidine <-> ADP + Phosphate + H+ + AIR  (cytosol)

39. P1,P4-Bis(5'-nucleosyl)-tetraphosphate nucleotidohydrolase, EC 3.6.1.17
   H2O + GppppG -> GTP + GMP  (cytosol)

40. P1,P4-Bis(5'-nucleosyl)-tetraphosphate nucleotidohydrolase, EC 3.6.1.17
   H2O + XppppX -> XMP + XTP  (cytosol)

41. XTP pyrophosphohydrolase, EC 3.6.1.19
   H2O + XTP -> PPi + XMP  (cytosol)

42. 2'-Deoxyinosine-5'-triphosphate pyrophosphohydrolase, EC 3.6.1.19
   H2O + dITP -> PPi + dIMP  (cytosol)

43. 2',3'-Cyclic AMP 3'-nucleotidohydrolase, EC 3.1.4.16
   H2O + 2',3'-Cyclic AMP -> 3'-AMP  (cytosol)

44. 3'-Adenosine monophosphate phosphohydrolase, EC 3.1.3.6
   H2O + 3'-AMP -> Phosphate + H+ + Adenosine  (cytosol)

45. 1-(5'-Phosphoribosyl)-5-amino-4-imidazolecarboxamide:pyrophosphate, EC 2.4.2.7
   PRPP + 5-Amino-4-imidazolecarboxyamide -> PPi + AICAR  (cytosol)

46. 1-(5-Phosphoribosyl)-5-amino-4-carboxyimidazole:L-aspartate ligase, EC 6.3.2.6
   ATP + L-Aspartate + 5'-Phosphoribosyl-4-carboxy-5-aminoimidazole -> ADP + Phosphate + 2 H+ + SAICAR  (cytosol)

47. 2',3'-Cyclic GMP 3'-nucleotidohydrolase, EC 3.1.4.16
   H2O + 2',3'-Cyclic GMP -> Gp  (cytosol)

48. Guanosine 3'-phosphate phosphohydrolase, EC 3.1.3.6
   H2O + Gp -> Phosphate + H+ + Guanosine  (cytosol)

49. Ribonucleotide reductase: GDP, EC 1.17.4.1
   GDP + trdrd -> H2O + dGDP + trdox  (cytosol)

50. dATP:pyruvate O2-phosphotransferase, EC 2.7.1.40
   Phosphoenolpyruvate + dGDP -> Pyruvate + dGTP  (cytosol)

51. 2'-Deoxyguanosine 5'-triphosphate pyrophosphohydrolase, EC 3.6.1.19
   H2O + dGTP -> PPi + dGMP  (cytosol)

52. 2'-Deoxyguanosine 5'-monophosphate phosphohydrolase, EC 3.1.3.5, 3.1.3.5
   H2O + dGMP -> Phosphate + H+ + Deoxyguanosine  (cytosol)

53. dGTP triphosphohydrolase, EC 3.1.5.1
   H+ + Deoxyguanosine + Triphosphate -> H2O + dGTP  (cytosol)

54. Ribonucleotide reductase: GTP, EC 1.17.4.2
   GTP + trdrd -> H2O + dGTP + trdox  (cytosol)

Subsystem: Purine metabolism